Propanoate metabolism in Lacticaseibacillus rhamnosus
Subsystem of Lactobacillus rhamnosus strain Lrh12 (Tjmoutinho/Lactobacillus), a genome-scale metabolic model of Lacticaseibacillus rhamnosus. It holds 8 reactions and 13 genes.
The model file names no subsystems; reactions are grouped by the subsystem or pathway that their identifiers have in BiGG, VMH, KEGG or MetaCyc, so a group may be only a fragment of its pathway.

1. (S)-2-Methyl-3-oxopropanoyl-CoA:pyruvate carboxyltransferase (rxn00678_c), EC 2.1.3.1
   Pyruvate + D-methylmalonyl-CoA ⇌ Oxaloacetate + Propionyl-CoA  (cytosol)
   Genes: 47715_._169_._peg_._2605

2. Malonyl-CoA:pyruvate carboxytransferase (rxn00258_c), EC 2.1.3.1
   Pyruvate + Malonyl-CoA ⇌ Acetyl-CoA + Oxaloacetate  (cytosol)
   Genes: 47715_._169_._peg_._2605

3. propanoyl-CoA:formate C-propanoyltransferase (rxn04794_c), EC 2.3.1.-, 2.3.1.54
   CoA + 2-Oxobutyrate ⇌ Formate + Propionyl-CoA  (cytosol)
   Genes: 47715_._169_._peg_._1667 or 47715_._169_._peg_._2017

4. propanoyl-CoA:phosphate propanoyltransferase (rxn00670_c), EC 2.3.1.-, 2.3.1.222, 2.3.1.8
   Phosphate + Propionyl-CoA ⇌ CoA + Propionyl phosphate  (cytosol)
   Genes: 47715_._169_._peg_._1815 or 47715_._169_._peg_._1816

5. ATP:propanoate phosphotransferase (rxn00985_c), EC 2.7.2.1, 2.7.2.15
   ATP + Propionate ⇌ ADP + Propionyl phosphate  (cytosol)
   Genes: 47715_._169_._peg_._1194 or 47715_._169_._peg_._1350

6. 3-oxopropanoate:NADP+ oxidoreductase (CoA-malonylating) (rxn00532_c), EC 1.2.1.-, 1.2.1.18, 1.2.1.75
   NADP + CoA + 3-Oxopropanoate ⇌ NADPH + H+ + Malonyl-CoA  (cytosol)
   Genes: 47715_._169_._peg_._938

7. (S)-Methylmalonyl-CoA hydrolase (rxn01995_c), EC 3.1.2.17
   H2O + D-methylmalonyl-CoA ⇌ CoA + H+ + Methylmalonate  (cytosol)
   Genes: 47715_._169_._peg_._2143

8. 2-Hydroxybutyrate:NAD+ oxidoreductase (rxn00741_c), EC 1.1.1.27
   NAD + 2-Hydroxybutyrate ⇌ NADH + H+ + 2-Oxobutyrate  (cytosol)
   Genes: 47715_._169_._peg_._2737 or 47715_._169_._peg_._3031 or 47715_._169_._peg_._3056 or 47715_._169_._peg_._744